A KEGG organism pathway
Organism: Pandoraea pulmonicola (Prokaryotes > Bacteria > Betaproteobacteria > Pandoraea)
Derived from the reference map by orthology, which does not show that the pathway is active here.

[Reaction sequence 1]
Step 1: Pyruvate => (S)-2-Acetolactate. (S)-2-Acetolactate + CO2 <=> 2 Pyruvate (R00226, EC 2.2.1.6). Catalysed by acetolactate synthase I/II/III large subunit: RO07_14805, RO07_15650, RO07_22155, RO07_23665; acetolactate synthase I/III small subunit: RO07_23660.
Step 2: (S)-2-Acetolactate <=> 3-Hydroxy-3-methyl-2-oxobutanoic acid (R05071, EC 1.1.1.86). Catalysed by ketol-acid reductoisomerase: RO07_23655.
Step 3: 3-Hydroxy-3-methyl-2-oxobutanoic acid => (R)-2,3-Dihydroxy-3-methylbutanoate. (R)-2,3-Dihydroxy-3-methylbutanoate + NADP+ <=> 3-Hydroxy-3-methyl-2-oxobutanoic acid + NADPH + H+ (R04440, EC 1.1.1.86). Catalysed by ketol-acid reductoisomerase: RO07_23655.
* Alternative to steps 2-3: (S)-2-Acetolactate => (R)-2,3-Dihydroxy-3-methylbutanoate. (R)-2,3-Dihydroxy-3-methylbutanoate + NADP+ <=> (S)-2-Acetolactate + NADPH + H+ (R04439, EC 1.1.1.86). Catalysed by ketol-acid reductoisomerase: RO07_23655.
Step 4: (R)-2,3-Dihydroxy-3-methylbutanoate => 3-Methyl-2-oxobutanoic acid. (R)-2,3-Dihydroxy-3-methylbutanoate <=> 3-Methyl-2-oxobutanoic acid + H2O (R04441, EC 4.2.1.9). Catalysed by dihydroxy-acid dehydratase: RO07_01105, RO07_14980, RO07_14985, RO07_24340.
Step 5: 3-Methyl-2-oxobutanoic acid <=> L-Valine. L-Valine + 2-Oxoglutarate <=> 3-Methyl-2-oxobutanoic acid + L-Glutamate (R01214, EC 2.6.1.42). Catalysed by branched-chain amino acid aminotransferase: RO07_11570.
Step 6: New starting compound: 2-Oxobutanoate => (S)-2-Aceto-2-hydroxybutanoate. Pyruvate + 2-Oxobutanoate <=> (S)-2-Aceto-2-hydroxybutanoate + CO2 (R08648, EC 2.2.1.6). Catalysed by acetolactate synthase I/II/III large subunit: RO07_14805, RO07_15650, RO07_22155, RO07_23665; acetolactate synthase I/III small subunit: RO07_23660.
Step 7: (S)-2-Aceto-2-hydroxybutanoate <=> (R)-3-Hydroxy-3-methyl-2-oxopentanoate (R05069, EC 1.1.1.86). Catalysed by ketol-acid reductoisomerase: RO07_23655.
Step 8: (R)-3-Hydroxy-3-methyl-2-oxopentanoate => (R)-2,3-Dihydroxy-3-methylpentanoate. (R)-2,3-Dihydroxy-3-methylpentanoate + NADP+ <=> (R)-3-Hydroxy-3-methyl-2-oxopentanoate + NADPH + H+ (R05068, EC 1.1.1.86). Catalysed by ketol-acid reductoisomerase: RO07_23655.
Step 9: (R)-2,3-Dihydroxy-3-methylpentanoate => (S)-3-Methyl-2-oxopentanoic acid. (R)-2,3-Dihydroxy-3-methylpentanoate <=> (S)-3-Methyl-2-oxopentanoic acid + H2O (R05070, EC 4.2.1.9). Catalysed by dihydroxy-acid dehydratase: RO07_01105, RO07_14980, RO07_14985, RO07_24340.
Step 10: (S)-3-Methyl-2-oxopentanoic acid <=> L-Isoleucine. L-Isoleucine + 2-Oxoglutarate <=> (S)-3-Methyl-2-oxopentanoic acid + L-Glutamate (R02199, EC 2.6.1.42). Catalysed by branched-chain amino acid aminotransferase: RO07_11570.

[Reaction sequence 2]
Step 1: L-Aspartate => 4-Phospho-L-aspartate. ATP + L-Aspartate <=> ADP + 4-Phospho-L-aspartate (R00480, EC 2.7.2.4). Catalysed by aspartate kinase: RO07_18440.
Step 2: 4-Phospho-L-aspartate => L-Aspartate 4-semialdehyde. L-Aspartate 4-semialdehyde + Orthophosphate + NADP+ <=> 4-Phospho-L-aspartate + NADPH + H+ (R02291, EC 1.2.1.11). Catalysed by aspartate-semialdehyde dehydrogenase: RO07_18235.
Step 3: L-Aspartate 4-semialdehyde => (2S,4S)-4-Hydroxy-2,3,4,5-tetrahydrodipicolinate. L-Aspartate 4-semialdehyde + Pyruvate <=> (2S,4S)-4-Hydroxy-2,3,4,5-tetrahydrodipicolinate + H2O (R10147, EC 4.3.3.7). Catalysed by 4-hydroxy-tetrahydrodipicolinate synthase: RO07_00800, RO07_14725, RO07_15450, RO07_17905, RO07_21810.
Step 4: (2S,4S)-4-Hydroxy-2,3,4,5-tetrahydrodipicolinate => 2,3,4,5-Tetrahydrodipicolinate. 2,3,4,5-Tetrahydrodipicolinate + NAD+ + H2O <=> (2S,4S)-4-Hydroxy-2,3,4,5-tetrahydrodipicolinate + NADH + H+ (R04198, EC 1.17.1.8). Catalysed by 4-hydroxy-tetrahydrodipicolinate reductase: RO07_05230. Alternatively: 2,3,4,5-Tetrahydrodipicolinate + NADP+ + H2O <=> (2S,4S)-4-Hydroxy-2,3,4,5-tetrahydrodipicolinate + NADPH + H+ (R04199, EC 1.17.1.8). Catalysed by 4-hydroxy-tetrahydrodipicolinate reductase: RO07_05230.
Step 5: 2,3,4,5-Tetrahydrodipicolinate => N-Succinyl-2-L-amino-6-oxoheptanedioate. Succinyl-CoA + 2,3,4,5-Tetrahydrodipicolinate + H2O <=> CoA + N-Succinyl-2-L-amino-6-oxoheptanedioate (R04365, EC 2.3.1.117). Catalysed by 2,3,4,5-tetrahydropyridine-2,6-dicarboxylate N-succinyltransferase: RO07_19760.
Step 6: N-Succinyl-2-L-amino-6-oxoheptanedioate => N-Succinyl-LL-2,6-diaminoheptanedioate. N-Succinyl-LL-2,6-diaminoheptanedioate + 2-Oxoglutarate <=> N-Succinyl-2-L-amino-6-oxoheptanedioate + L-Glutamate (R04475, EC 2.6.1.17). Catalysed by acetylornithine/N-succinyldiaminopimelate aminotransferase: RO07_03015; N-succinyldiaminopimelate aminotransferase: RO07_19765.
Step 7: N-Succinyl-LL-2,6-diaminoheptanedioate => LL-2,6-Diaminoheptanedioate. N-Succinyl-LL-2,6-diaminoheptanedioate + H2O <=> Succinate + LL-2,6-Diaminoheptanedioate (R02734, EC 3.5.1.18). Catalysed by succinyl-diaminopimelate desuccinylase: RO07_19750.
Step 8: LL-2,6-Diaminoheptanedioate <=> meso-2,6-Diaminoheptanedioate (R02735, EC 5.1.1.7). Catalysed by diaminopimelate epimerase: RO07_09455.
Step 9: meso-2,6-Diaminoheptanedioate => L-Lysine. meso-2,6-Diaminoheptanedioate <=> L-Lysine + CO2 (R00451, EC 4.1.1.20). Catalysed by diaminopimelate decarboxylase: RO07_06710.

[Reaction sequence 3]
Step 1: 5-Phospho-alpha-D-ribose 1-diphosphate => 1-(5-Phospho-D-ribosyl)-ATP. 1-(5-Phospho-D-ribosyl)-ATP + Diphosphate <=> ATP + 5-Phospho-alpha-D-ribose 1-diphosphate (R01071, EC 2.4.2.17). Catalysed by ATP phosphoribosyltransferase: RO07_06535; ATP phosphoribosyltransferase regulatory subunit: RO07_18705.
Step 2: 1-(5-Phospho-D-ribosyl)-ATP => Phosphoribosyl-AMP. 1-(5-Phospho-D-ribosyl)-ATP + H2O <=> Phosphoribosyl-AMP + Diphosphate (R04035, EC 3.6.1.31). Catalysed by phosphoribosyl-ATP pyrophosphohydrolase: RO07_06485.
Step 3: Phosphoribosyl-AMP => 5-(5-Phospho-D-ribosylaminoformimino)-1-(5-phosphoribosyl)-imidazole-4-carboxamide. Phosphoribosyl-AMP + H2O <=> 5-(5-Phospho-D-ribosylaminoformimino)-1-(5-phosphoribosyl)-imidazole-4-carboxamide (R04037, EC 3.5.4.19). Catalysed by phosphoribosyl-AMP cyclohydrolase: RO07_06490.
Step 4: 5-(5-Phospho-D-ribosylaminoformimino)-1-(5-phosphoribosyl)-imidazole-4-carboxamide <=> N-(5'-Phospho-D-1'-ribulosylformimino)-5-amino-1-(5''-phospho-D-ribosyl)-4-imidazolecarboxamide (R04640, EC 5.3.1.16). Catalysed by phosphoribosylformimino-5-aminoimidazole carboxamide ribotide isomerase: RO07_06500.
Step 5: N-(5'-Phospho-D-1'-ribulosylformimino)-5-amino-1-(5''-phospho-D-ribosyl)-4-imidazolecarboxamide => D-erythro-1-(Imidazol-4-yl)glycerol 3-phosphate. N-(5'-Phospho-D-1'-ribulosylformimino)-5-amino-1-(5''-phospho-D-ribosyl)-4-imidazolecarboxamide + L-Glutamine <=> D-erythro-1-(Imidazol-4-yl)glycerol 3-phosphate + 1-(5'-Phosphoribosyl)-5-amino-4-imidazolecarboxamide + L-Glutamate (R04558, EC 4.3.2.10). Catalysed by imidazole glycerol-phosphate synthase subunit HisF: RO07_06495; imidazole glycerol-phosphate synthase subunit HisH: RO07_06505.
Step 6: D-erythro-1-(Imidazol-4-yl)glycerol 3-phosphate => 3-(Imidazol-4-yl)-2-oxopropyl phosphate. D-erythro-1-(Imidazol-4-yl)glycerol 3-phosphate <=> 3-(Imidazol-4-yl)-2-oxopropyl phosphate + H2O (R03457, EC 4.2.1.19). Catalysed by imidazoleglycerol-phosphate dehydratase: RO07_06515.
Step 7: 3-(Imidazol-4-yl)-2-oxopropyl phosphate => L-Histidinol phosphate. L-Histidinol phosphate + 2-Oxoglutarate <=> 3-(Imidazol-4-yl)-2-oxopropyl phosphate + L-Glutamate (R03243, EC 2.6.1.9). Catalysed by histidinol-phosphate aminotransferase: RO07_06520, RO07_18300.
Step 8: L-Histidinol phosphate => L-Histidinol. L-Histidinol phosphate + H2O <=> L-Histidinol + Orthophosphate (R03013, EC 3.1.3.15). Catalysed by histidinol-phosphatase: RO07_16500.
Step 9: L-Histidinol => L-Histidinal. L-Histidinol + NAD+ <=> L-Histidinal + NADH + H+ (R03012, EC 1.1.1.23). Catalysed by histidinol dehydrogenase: RO07_06530.
Step 10: L-Histidinal => L-Histidine. L-Histidinal + H2O + NAD+ <=> L-Histidine + NADH + H+ (R01163, EC 1.1.1.23). Catalysed by histidinol dehydrogenase: RO07_06530.

[Reaction sequence 4]
Step 1: Phosphoenolpyruvate + D-Erythrose 4-phosphate => 2-Dehydro-3-deoxy-D-arabino-heptonate 7-phosphate. Phosphoenolpyruvate + D-Erythrose 4-phosphate + H2O <=> 2-Dehydro-3-deoxy-D-arabino-heptonate 7-phosphate + Orthophosphate (R01826, EC 2.5.1.54). Catalysed by 3-deoxy-7-phosphoheptulonate synthase: RO07_03570.
Step 2: 2-Dehydro-3-deoxy-D-arabino-heptonate 7-phosphate => 3-Dehydroquinate. 2-Dehydro-3-deoxy-D-arabino-heptonate 7-phosphate <=> 3-Dehydroquinate + Orthophosphate (R03083, EC 4.2.3.4). Catalysed by 3-dehydroquinate synthase: RO07_06675.
Step 3: 3-Dehydroquinate => 3-Dehydroshikimate. 3-Dehydroquinate <=> 3-Dehydroshikimate + H2O (R03084, EC 4.2.1.10). Catalysed by 3-dehydroquinate dehydratase II: RO07_05375.
Step 4: 3-Dehydroshikimate => Shikimate. Shikimate + NADP+ <=> 3-Dehydroshikimate + NADPH + H+ (R02413, EC 1.1.1.25). Catalysed by shikimate dehydrogenase: RO07_05335.
Step 5: Shikimate => Shikimate 3-phosphate. ATP + Shikimate <=> ADP + Shikimate 3-phosphate (R02412, EC 2.7.1.71). Catalysed by shikimate kinase: RO07_06680.
Step 6: Shikimate 3-phosphate => 5-O-(1-Carboxyvinyl)-3-phosphoshikimate. Phosphoenolpyruvate + Shikimate 3-phosphate <=> Orthophosphate + 5-O-(1-Carboxyvinyl)-3-phosphoshikimate (R03460, EC 2.5.1.19). Catalysed by 3-phosphoshikimate 1-carboxyvinyltransferase: RO07_15080.
Step 7: 5-O-(1-Carboxyvinyl)-3-phosphoshikimate => Chorismate. 5-O-(1-Carboxyvinyl)-3-phosphoshikimate <=> Chorismate + Orthophosphate (R01714, EC 4.2.3.5). Catalysed by chorismate synthase: RO07_23515.

[Reaction sequence 5]
Step 1: Chorismate => Anthranilate. Chorismate + Ammonia <=> Anthranilate + Pyruvate + H2O (R00985, EC 4.1.3.27). Catalysed by anthranilate synthase component I: RO07_05775; anthranilate synthase component II: RO07_05780. Alternatively: Chorismate + L-Glutamine <=> Anthranilate + Pyruvate + L-Glutamate (R00986, EC 4.1.3.27). Catalysed by anthranilate synthase component I: RO07_05775; anthranilate synthase component II: RO07_05780.
Step 2: Anthranilate => N-(5-Phospho-D-ribosyl)anthranilate. N-(5-Phospho-D-ribosyl)anthranilate + Diphosphate <=> Anthranilate + 5-Phospho-alpha-D-ribose 1-diphosphate (R01073, EC 2.4.2.18). Catalysed by anthranilate phosphoribosyltransferase: RO07_05785.
Step 3: N-(5-Phospho-D-ribosyl)anthranilate <=> 1-(2-Carboxyphenylamino)-1-deoxy-D-ribulose 5-phosphate (R03509, EC 5.3.1.24). Catalysed by phosphoribosylanthranilate isomerase: RO07_18250.
Step 4: 1-(2-Carboxyphenylamino)-1-deoxy-D-ribulose 5-phosphate => Indoleglycerol phosphate. 1-(2-Carboxyphenylamino)-1-deoxy-D-ribulose 5-phosphate <=> Indoleglycerol phosphate + CO2 + H2O (R03508, EC 4.1.1.48). Catalysed by indole-3-glycerol phosphate synthase: trpC (RO07_05790).
Step 5: Indoleglycerol phosphate => L-Tryptophan. L-Serine + Indoleglycerol phosphate <=> L-Tryptophan + D-Glyceraldehyde 3-phosphate + H2O (R02722, EC 4.2.1.20). Catalysed by tryptophan synthase alpha chain: RO07_18265; tryptophan synthase beta chain: RO07_18255.

[Reaction sequence 6]
Step 1: L-Glutamate => N-Acetyl-L-glutamate. Acetyl-CoA + L-Glutamate <=> CoA + N-Acetyl-L-glutamate (R00259, EC 2.3.1.1). Catalysed by glutamate N-acetyltransferase / amino-acid N-acetyltransferase: RO07_05560; amino-acid N-acetyltransferase: RO07_19300.
Step 2: N-Acetyl-L-glutamate => N-Acetyl-L-glutamate 5-phosphate. ATP + N-Acetyl-L-glutamate <=> ADP + N-Acetyl-L-glutamate 5-phosphate (R02649, EC 2.7.2.8). Catalysed by acetylglutamate kinase: RO07_09540.
Step 3: N-Acetyl-L-glutamate 5-phosphate => N-Acetyl-L-glutamate 5-semialdehyde. N-Acetyl-L-glutamate 5-semialdehyde + Orthophosphate + NADP+ <=> N-Acetyl-L-glutamate 5-phosphate + NADPH + H+ (R03443, EC 1.2.1.38). Catalysed by N-acetyl-gamma-glutamyl-phosphate reductase: RO07_12730, RO07_16045.
Step 4: N-Acetyl-L-glutamate 5-semialdehyde => N-Acetylornithine. N-Acetylornithine + 2-Oxoglutarate <=> N-Acetyl-L-glutamate 5-semialdehyde + L-Glutamate (R02283, EC 2.6.1.11). Catalysed by acetylornithine/N-succinyldiaminopimelate aminotransferase: RO07_03015.
Step 5: N-Acetylornithine => L-Ornithine. N-Acetylornithine + H2O <=> Acetate + L-Ornithine (R00669, EC 3.5.1.16). Catalysed by acetylornithine deacetylase: RO07_00255, RO07_22865, RO07_23940. Alternatively: N-Acetylornithine + L-Glutamate <=> L-Ornithine + N-Acetyl-L-glutamate (R02282, EC 2.3.1.35). Catalysed by glutamate N-acetyltransferase / amino-acid N-acetyltransferase: RO07_05560.

[Reaction sequence 7]
Step 1: Glycerone phosphate <=> D-Glyceraldehyde 3-phosphate. D-Glyceraldehyde 3-phosphate <=> Glycerone phosphate (R01015, EC 5.3.1.1). Catalysed by triosephosphate isomerase (TIM): RO07_17960.
Step 2: D-Glyceraldehyde 3-phosphate <=> 3-Phospho-D-glyceroyl phosphate. D-Glyceraldehyde 3-phosphate + Orthophosphate + NAD+ <=> 3-Phospho-D-glyceroyl phosphate + NADH + H+ (R01061, EC 1.2.1.12). Catalysed by glyceraldehyde 3-phosphate dehydrogenase (phosphorylating): RO07_05255.
Step 3: 3-Phospho-D-glyceroyl phosphate <=> 3-Phospho-D-glycerate. ATP + 3-Phospho-D-glycerate <=> ADP + 3-Phospho-D-glyceroyl phosphate (R01512, EC 2.7.2.3). Catalysed by phosphoglycerate kinase: RO07_01840.
Step 4: 3-Phospho-D-glycerate <=> 2-Phospho-D-glycerate. 2-Phospho-D-glycerate <=> 3-Phospho-D-glycerate (R01518, EC 5.4.2.11). Catalysed by 2,3-bisphosphoglycerate-dependent phosphoglycerate mutase: gpmA (RO07_10915); 2,3-bisphosphoglycerate-dependent phosphoglycerate mutase: RO07_12775.
Step 5: 2-Phospho-D-glycerate <=> Phosphoenolpyruvate. 2-Phospho-D-glycerate <=> Phosphoenolpyruvate + H2O (R00658, EC 4.2.1.11). Catalysed by enolase 1/2/3: RO07_17845.
Step 6: Phosphoenolpyruvate => Pyruvate. ATP + Pyruvate <=> ADP + Phosphoenolpyruvate (R00200, EC 2.7.1.40). Catalysed by pyruvate kinase: RO07_01835.

[Reaction sequence 8]
Step 1: L-Aspartate => 4-Phospho-L-aspartate. Reaction R00480 (RO07_18440), as in step 1 of reaction sequence 2.
Step 2: 4-Phospho-L-aspartate => L-Aspartate 4-semialdehyde. Reaction R02291 (RO07_18235), as in step 2 of reaction sequence 2.
Step 3: L-Aspartate 4-semialdehyde => L-Homoserine. L-Homoserine + NAD+ <=> L-Aspartate 4-semialdehyde + NADH + H+ (R01773, EC 1.1.1.3). Catalysed by homoserine dehydrogenase: RO07_19585. Alternatively: L-Homoserine + NADP+ <=> L-Aspartate 4-semialdehyde + NADPH + H+ (R01775, EC 1.1.1.3). Catalysed by homoserine dehydrogenase: RO07_19585.
Step 4: L-Homoserine => O-Phospho-L-homoserine. ATP + L-Homoserine <=> ADP + O-Phospho-L-homoserine (R01771, EC 2.7.1.39). Catalysed by homoserine kinase type II: RO07_24600.
Step 5: O-Phospho-L-homoserine => L-Threonine. O-Phospho-L-homoserine + H2O <=> L-Threonine + Orthophosphate (R01466, EC 4.2.3.1). Catalysed by threonine synthase: RO07_10985, RO07_13770, RO07_19590.

[Reaction sequence 9]
Step 1: D-Fructose 6-phosphate + D-Glyceraldehyde 3-phosphate <=> D-Erythrose 4-phosphate + D-Xylulose 5-phosphate (R01067, EC 2.2.1.1). Catalysed by transketolase: RO07_05260.
Step 2: D-Erythrose 4-phosphate + D-Fructose 6-phosphate <=> Sedoheptulose 7-phosphate + D-Glyceraldehyde 3-phosphate. Sedoheptulose 7-phosphate + D-Glyceraldehyde 3-phosphate <=> D-Erythrose 4-phosphate + D-Fructose 6-phosphate (R08575, EC 2.2.1.2). Catalysed by transaldolase: RO07_19280.
Step 3: Sedoheptulose 7-phosphate + D-Glyceraldehyde 3-phosphate <=> D-Ribose 5-phosphate + D-Xylulose 5-phosphate (R01641, EC 2.2.1.1). Catalysed by transketolase: RO07_05260.
Step 4: D-Xylulose 5-phosphate <=> D-Ribulose 5-phosphate. D-Ribulose 5-phosphate <=> D-Xylulose 5-phosphate (R01529, EC 5.1.3.1). Catalysed by ribulose-phosphate 3-epimerase: RO07_05765.
Step 5: D-Ribulose 5-phosphate <=> D-Ribose 5-phosphate. D-Ribose 5-phosphate <=> D-Ribulose 5-phosphate (R01056, EC 5.3.1.6). Catalysed by ribose 5-phosphate isomerase A: RO07_19285.

[Reaction sequence 10]
Step 1: 3-Phospho-D-glycerate <=> 3-Phosphonooxypyruvate. 3-Phospho-D-glycerate + NAD+ <=> 3-Phosphonooxypyruvate + NADH + H+ (R01513, EC 1.1.1.95). Catalysed by D-3-phosphoglycerate dehydrogenase / 2-oxoglutarate reductase: RO07_09150.
Step 2: 3-Phosphonooxypyruvate <=> O-Phospho-L-serine. O-Phospho-L-serine + 2-Oxoglutarate <=> 3-Phosphonooxypyruvate + L-Glutamate (R04173, EC 2.6.1.52). Catalysed by phosphoserine aminotransferase: RO07_15065.
Step 3: O-Phospho-L-serine => L-Serine. O-Phospho-L-serine + H2O <=> L-Serine + Orthophosphate (R00582, EC 3.1.3.3). Catalysed by phosphoserine phosphatase: RO07_22895.

[Reaction sequence 11]
Step 1: Chorismate <=> Prephenate (R01715, EC 5.4.99.5). Catalysed by chorismate mutase: RO07_15365; chorismate mutase / prephenate dehydratase: RO07_15070.
Step 2: Prephenate => Phenylpyruvate. Prephenate <=> Phenylpyruvate + H2O + CO2 (R01373, EC 4.2.1.51, 4.2.1.91). Catalysed by cyclohexadienyl dehydratase: RO07_07615; chorismate mutase / prephenate dehydratase: RO07_15070.
Step 3: Phenylpyruvate => L-Phenylalanine. L-Phenylalanine + 2-Oxoglutarate <=> Phenylpyruvate + L-Glutamate (R00694, EC 2.6.1.1, 2.6.1.57, 2.6.1.9). Catalysed by aspartate aminotransferase: RO07_15750; histidinol-phosphate aminotransferase: RO07_06520, RO07_18300; aromatic-amino-acid transaminase: RO07_06965, RO07_11950, RO07_17670.

[Reaction sequence 12]
Step 1: Chorismate => Prephenate. Reaction R01715 (RO07_15365, RO07_15070), as in step 1 of reaction sequence 11.
Step 2: Prephenate => 3-(4-Hydroxyphenyl)pyruvate. Prephenate + NAD+ <=> 3-(4-Hydroxyphenyl)pyruvate + CO2 + NADH + H+ (R01728, EC 1.3.1.12). Catalysed by prephenate dehydrogenase: RO07_15075.
Step 3: 3-(4-Hydroxyphenyl)pyruvate => L-Tyrosine. L-Tyrosine + 2-Oxoglutarate <=> 3-(4-Hydroxyphenyl)pyruvate + L-Glutamate (R00734, EC 2.6.1.1, 2.6.1.57, 2.6.1.9). Catalysed by aspartate aminotransferase: RO07_15750; histidinol-phosphate aminotransferase: RO07_06520, RO07_18300; aromatic-amino-acid transaminase: RO07_06965, RO07_11950, RO07_17670.

[Reaction sequence 13]
Step 1: Oxaloacetate + Acetyl-CoA => Citrate. Citrate + CoA <=> Acetyl-CoA + H2O + Oxaloacetate (R00351, EC 2.3.3.1, 2.3.3.5). Catalysed by citrate synthase: RO07_18210, RO07_20660, RO07_22580; 2-methylcitrate synthase: RO07_24290.
Step 2: Citrate => Isocitrate. Citrate <=> cis-Aconitate + H2O (R01325, EC 4.2.1.3). Catalysed by aconitate hydratase: RO07_18160; aconitate hydratase 2 / 2-methylisocitrate dehydratase: RO07_23945. Then: Isocitrate <=> cis-Aconitate + H2O (R01900, EC 4.2.1.3). Catalysed by aconitate hydratase: RO07_18160; aconitate hydratase 2 / 2-methylisocitrate dehydratase: RO07_23945. Alternatively: Citrate <=> Isocitrate (R01324, EC 4.2.1.3). Catalysed by aconitate hydratase: RO07_18160; aconitate hydratase 2 / 2-methylisocitrate dehydratase: RO07_23945.
Step 3: Isocitrate => 2-Oxoglutarate. Isocitrate + NADP+ <=> Oxalosuccinate + NADPH + H+ (R01899, EC 1.1.1.42). Catalysed by isocitrate dehydrogenase: RO07_00330, RO07_03220. Then: Oxalosuccinate <=> 2-Oxoglutarate + CO2 (R00268, EC 1.1.1.42). Catalysed by isocitrate dehydrogenase: RO07_00330, RO07_03220. Alternatively: Isocitrate + NADP+ <=> 2-Oxoglutarate + CO2 + NADPH + H+ (R00267, EC 1.1.1.42). Catalysed by isocitrate dehydrogenase: RO07_00330, RO07_03220.

[Reaction sequence 14]
Step 1: L-Glutamate => L-Glutamyl 5-phosphate. ATP + L-Glutamate <=> ADP + L-Glutamyl 5-phosphate (R00239, EC 2.7.2.11). Catalysed by glutamate 5-kinase: RO07_05485.
Step 2: L-Glutamyl 5-phosphate => L-Glutamate 5-semialdehyde. L-Glutamate 5-semialdehyde + Orthophosphate + NADP+ <=> L-Glutamyl 5-phosphate + NADPH + H+ (R03313, EC 1.2.1.41). Catalysed by glutamate-5-semialdehyde dehydrogenase: RO07_05210.
Step 3: L-Glutamate 5-semialdehyde => (S)-1-Pyrroline-5-carboxylate. L-Glutamate 5-semialdehyde <=> (S)-1-Pyrroline-5-carboxylate + H2O (R03314). Non-enzymatic.
Step 4: (S)-1-Pyrroline-5-carboxylate => L-Proline. L-Proline + NADP+ <=> (S)-1-Pyrroline-5-carboxylate + NADPH + H+ (R01251, EC 1.5.1.2). Catalysed by pyrroline-5-carboxylate reductase: RO07_03620.

[Reaction sequence 15]
Step 1: Carbamoyl phosphate + L-Ornithine => L-Citrulline. Carbamoyl phosphate + L-Ornithine <=> Orthophosphate + L-Citrulline (R01398, EC 2.1.3.3). Catalysed by ornithine carbamoyltransferase: RO07_03320.
Step 2: L-Citrulline + L-Aspartate => N-(L-Arginino)succinate. ATP + L-Citrulline + L-Aspartate <=> AMP + Diphosphate + N-(L-Arginino)succinate (R01954, EC 6.3.4.5). Catalysed by argininosuccinate synthase: RO07_10155.
Step 3: N-(L-Arginino)succinate => L-Arginine + Fumarate. N-(L-Arginino)succinate <=> Fumarate + L-Arginine (R01086, EC 4.3.2.1). Catalysed by argininosuccinate lyase: RO07_12435, RO07_15360.

[Reaction sequence 16 (genes listed for only part of it)]
Step 1: L-Aspartate => 4-Phospho-L-aspartate. Reaction R00480 (RO07_18440), as in step 1 of reaction sequence 2.
Step 2: 4-Phospho-L-aspartate => L-Aspartate 4-semialdehyde. Reaction R02291 (RO07_18235), as in step 2 of reaction sequence 2.
Step 3: L-Aspartate 4-semialdehyde => L-Homoserine. Reaction R01773 (RO07_19585), as in step 3 of reaction sequence 8. Alternatively: Reaction R01775 (RO07_19585), as in step 3 of reaction sequence 8.
Step 4: L-Homoserine => O-Succinyl-L-homoserine. Succinyl-CoA + L-Homoserine <=> CoA + O-Succinyl-L-homoserine (R01777, EC 2.3.1.46). Catalysed by homoserine O-acetyltransferase/O-succinyltransferase: RO07_09665.
Step 5: O-Succinyl-L-homoserine => L-Cystathionine. Reaction R03260. No gene is listed for this step.
Step 6: From the product of step 3: L-Homoserine => O-Phospho-L-homoserine. Reaction R01771 (RO07_24600), as in step 4 of reaction sequence 8.
Step 7: O-Phospho-L-homoserine => L-Cystathionine. Reaction R13363. No gene is listed for this step.
Step 8: L-Cystathionine => L-Homocysteine. L-Cystathionine + H2O <=> L-Homocysteine + Ammonia + Pyruvate (R01286, EC 4.4.1.13). Catalysed by cysteine-S-conjugate beta-lyase: RO07_08780, RO07_21415, RO07_22900.
Step 9: L-Homocysteine => L-Methionine. 5-Methyltetrahydrofolate + L-Homocysteine <=> Tetrahydrofolate + L-Methionine (R00946, EC 2.1.1.13). Catalysed by 5-methyltetrahydrofolate--homocysteine methyltransferase: RO07_10600. Alternatively: 5-Methyltetrahydropteroyltri-L-glutamate + L-Homocysteine <=> Tetrahydropteroyltri-L-glutamate + L-Methionine (R04405, EC 2.1.1.14). Catalysed by 5-methyltetrahydropteroyltriglutamate--homocysteine methyltransferase: RO07_00625, RO07_20610.

[Reaction sequence 17]
Step 1: L-Glutamate => N-Acetyl-L-glutamate. Reaction R00259 (RO07_05560, RO07_19300), as in step 1 of reaction sequence 6.
Step 2: N-Acetyl-L-glutamate => N-Acetyl-L-glutamate 5-phosphate. Reaction R02649 (RO07_09540), as in step 2 of reaction sequence 6.
Step 3: N-Acetyl-L-glutamate 5-phosphate => N-Acetyl-L-glutamate 5-semialdehyde. Reaction R03443 (RO07_12730, RO07_16045), as in step 3 of reaction sequence 6.
Step 4: N-Acetyl-L-glutamate 5-semialdehyde => N-Acetylornithine. Reaction R02283 (RO07_03015), as in step 4 of reaction sequence 6.
Step 5: N-Acetylornithine + Carbamoyl phosphate => N-Acetyl-L-citrulline. Carbamoyl phosphate + N-Acetylornithine <=> Orthophosphate + N-Acetyl-L-citrulline (R07245, EC 2.1.3.9). Catalysed by N-acetylornithine carbamoyltransferase: RO07_10980.
Step 6: N-Acetyl-L-citrulline => L-Citrulline. N-Acetyl-L-citrulline + H2O <=> Acetate + L-Citrulline (R09107, EC 3.5.1.16). Catalysed by acetylornithine deacetylase: RO07_00255, RO07_22865, RO07_23940.
Step 7: L-Citrulline + L-Aspartate => N-(L-Arginino)succinate. Reaction R01954 (RO07_10155), as in step 2 of reaction sequence 15.
Step 8: N-(L-Arginino)succinate => L-Arginine + Fumarate. Reaction R01086 (RO07_12435, RO07_15360), as in step 3 of reaction sequence 15.

[Reaction sequence 18 (genes listed for only part of it)]
Step 1: Pyruvate => (R)-2-Methylmalate. Reaction R07399. No gene is listed for this step.
Step 2: (R)-2-Methylmalate => 2-Methylmaleate. (R)-2-Methylmalate <=> 2-Methylmaleate + H2O (R03896, EC 4.2.1.35). Catalysed by 3-isopropylmalate/(R)-2-methylmalate dehydratase large subunit: RO07_00645, RO07_17445, RO07_18215; 3-isopropylmalate/(R)-2-methylmalate dehydratase small subunit: RO07_18225.
Step 3: 2-Methylmaleate => D-erythro-3-Methylmalate. 2-Methylmaleate + H2O <=> D-erythro-3-Methylmalate (R03898, EC 4.2.1.35). Catalysed by 3-isopropylmalate/(R)-2-methylmalate dehydratase large subunit: RO07_00645, RO07_17445, RO07_18215; 3-isopropylmalate/(R)-2-methylmalate dehydratase small subunit: RO07_18225.
Step 4: D-erythro-3-Methylmalate => 2-Oxobutanoate. 2-Oxobutanoate + CO2 + NADH + H+ <=> D-erythro-3-Methylmalate + NAD+ (R00994, EC 1.1.1.85). Catalysed by 3-isopropylmalate dehydrogenase: RO07_18230.

[Further reactions]
* L-Threonine => 2-Oxobutanoate. L-Threonine <=> 2-Oxobutanoate + Ammonia (R00996, EC 4.3.1.19). Catalysed by threonine dehydratase: RO07_12530, RO07_22875.
* L-Methionine => S-Adenosyl-L-methionine. Orthophosphate + Diphosphate + S-Adenosyl-L-methionine <=> ATP + L-Methionine + H2O (R00177, EC 2.5.1.6). Catalysed by S-adenosylmethionine synthetase: RO07_09445.
* S-Adenosyl-L-homocysteine => S-Ribosyl-L-homocysteine. S-Adenosyl-L-homocysteine + H2O <=> S-Ribosyl-L-homocysteine + Adenine (R00194, EC 3.2.2.9). Catalysed by adenosylhomocysteine nucleosidase: RO07_12845.
* D-Fructose 1,6-bisphosphate <=> D-Glyceraldehyde 3-phosphate. D-Fructose 1,6-bisphosphate <=> Glycerone phosphate + D-Glyceraldehyde 3-phosphate (R01068, EC 4.1.2.13). Catalysed by fructose-bisphosphate aldolase, class II: RO07_01830.
* Prephenate => L-Arogenate. Oxaloacetate + L-Arogenate <=> L-Aspartate + Prephenate (R01731, EC 2.6.1.57). Catalysed by aromatic-amino-acid transaminase: RO07_06965, RO07_11950, RO07_17670.
* L-Arogenate => L-Phenylalanine. L-Arogenate <=> L-Phenylalanine + H2O + CO2 (R00691, EC 4.2.1.51, 4.2.1.91). Catalysed by cyclohexadienyl dehydratase: RO07_07615; chorismate mutase / prephenate dehydratase: RO07_15070.
* L-Serine => O-Acetyl-L-serine. L-Serine + Acetyl-CoA <=> O-Acetyl-L-serine + CoA (R00586, EC 2.3.1.30). Catalysed by serine O-acetyltransferase: RO07_18390, RO07_21490.
* D-Ribose 5-phosphate => 5-Phospho-alpha-D-ribose 1-diphosphate. ATP + D-Ribose 5-phosphate <=> AMP + 5-Phospho-alpha-D-ribose 1-diphosphate (R01049, EC 2.7.6.1). Catalysed by ribose-phosphate pyrophosphokinase: RO07_11160.
* 3-Methyl-2-oxobutanoic acid => alpha-Isopropylmalate. alpha-Isopropylmalate + CoA <=> Acetyl-CoA + 3-Methyl-2-oxobutanoic acid + H2O (R01213, EC 2.3.3.13). Catalysed by 2-isopropylmalate synthase: RO07_11970, RO07_23635.
* alpha-Isopropylmalate => (2R,3S)-3-Isopropylmalate. (2R,3S)-3-Isopropylmalate <=> alpha-Isopropylmalate (R10170, EC 4.2.1.33). Catalysed by 3-isopropylmalate/(R)-2-methylmalate dehydratase large subunit: RO07_00645, RO07_17445, RO07_18215; 3-isopropylmalate/(R)-2-methylmalate dehydratase small subunit: RO07_18225.
* (2R,3S)-3-Isopropylmalate => 4-Methyl-2-oxopentanoate. (2R,3S)-3-Isopropylmalate + NAD+ <=> 4-Methyl-2-oxopentanoate + CO2 + NADH + H+ (R10052, EC 1.1.1.85). Catalysed by 3-isopropylmalate dehydrogenase: RO07_18230.
* L-Aspartate <=> Oxaloacetate. L-Aspartate + 2-Oxoglutarate <=> Oxaloacetate + L-Glutamate (R00355, EC 2.6.1.1). Catalysed by aspartate aminotransferase: RO07_15750.
* L-Aspartate => L-Alanine. L-Aspartate <=> L-Alanine + CO2 (R00397, EC 4.1.1.12). Catalysed by aspartate 4-decarboxylase: RO07_16525.
* L-Aspartate => L-Asparagine. ATP + L-Aspartate + L-Glutamine + H2O <=> AMP + Diphosphate + L-Asparagine + L-Glutamate (R00578, EC 6.3.5.4). Catalysed by asparagine synthase (glutamine-hydrolysing): RO07_07405.
* L-Glutamate => L-Glutamine. ATP + L-Glutamate + Ammonia <=> ADP + Orthophosphate + L-Glutamine (R00253, EC 6.3.1.2). Catalysed by glutamine synthetase: RO07_09355, RO07_19110.
* L-Glutamine => L-Glutamate. 2 L-Glutamate + NADP+ <=> L-Glutamine + 2-Oxoglutarate + NADPH + H+ (R00114, EC 1.4.1.13). Catalysed by glutamate synthase (NADPH) large chain: RO07_06645; glutamate synthase (NADPH) small chain: gltD (RO07_06640).
* L-Threonine <=> Glycine. L-Threonine <=> Glycine + Acetaldehyde (R00751, EC 4.1.2.48). Catalysed by threonine aldolase: RO07_16825, RO07_24650.
* Glycine <=> L-Serine. 5,10-Methylenetetrahydrofolate + Glycine + H2O <=> Tetrahydrofolate + L-Serine (R00945, EC 2.1.2.1). Catalysed by glycine hydroxymethyltransferase: glyA (RO07_00900).
* L-Serine => Pyruvate. L-Serine <=> Pyruvate + Ammonia (R00220, EC 4.3.1.17, 4.3.1.19). Catalysed by L-serine dehydratase: RO07_07670; threonine dehydratase: RO07_12530, RO07_22875.
* 2-Oxoglutarate <=> L-Glutamate. L-Alanine + 2-Oxoglutarate <=> Pyruvate + L-Glutamate (R00258, EC 2.6.1.2). Catalysed by alanine-synthesizing transaminase: RO07_19580.
* (S)-1-Pyrroline-5-carboxylate => L-Proline. L-Proline + NAD+ <=> (S)-1-Pyrroline-5-carboxylate + NADH + H+ (R01248, EC 1.5.1.2). Catalysed by pyrroline-5-carboxylate reductase: RO07_03620.
* L-Phenylalanine => L-Tyrosine. Tetrahydrobiopterin + L-Phenylalanine + Oxygen <=> Dihydrobiopterin + L-Tyrosine + H2O (R01795, EC 1.14.16.1). Catalysed by phenylalanine-4-hydroxylase: RO07_08410.
* O-Acetyl-L-serine => S-Sulfo-L-cysteine. O-Acetyl-L-serine + Thiosulfate <=> S-Sulfo-L-cysteine + Acetate (R03132, EC 2.5.1.144). Catalysed by S-sulfo-L-cysteine synthase (O-acetyl-L-serine-dependent): RO07_15135.
* L-Histidinol => L-Histidine. L-Histidinol + 2 NAD+ + H2O <=> L-Histidine + 2 NADH + 2 H+ (R01158, EC 1.1.1.23). Catalysed by histidinol dehydrogenase: RO07_06530.
* L-Leucine <=> 4-Methyl-2-oxopentanoate. L-Leucine + 2-Oxoglutarate <=> 4-Methyl-2-oxopentanoate + L-Glutamate (R01090, EC 2.6.1.42). Catalysed by branched-chain amino acid aminotransferase: RO07_11570.

Name of this pathway: Biosynthesis of amino acids - Pandoraea pulmonicola
KEGG pathway ppul01230
Class: Pathway map

[Modules complete in this genome]
* Valine/isoleucine biosynthesis, pyruvate => valine / 2-oxobutanoate => isoleucine (M00019)
* Serine biosynthesis, glycerate-3P => serine (M00020)
* Shikimate pathway, phosphoenolpyruvate + erythrose-4P => chorismate (M00022)
* Tryptophan biosynthesis, chorismate => tryptophan (M00023)
* Phenylalanine biosynthesis, chorismate => phenylpyruvate => phenylalanine (M00024)
* Tyrosine biosynthesis, chorismate => HPP => tyrosine (M00025)
* Histidine biosynthesis, PRPP => histidine (M00026)
* Ornithine biosynthesis, glutamate => ornithine (M00028)
* Citrate cycle, first carbon oxidation, oxaloacetate => 2-oxoglutarate (M00010)
* Glycolysis, core module involving three-carbon compounds (M00002)
* PRPP biosynthesis, ribose-5P => PRPP (M00005)
* Pentose phosphate pathway, non-oxidative phase, fructose-6P => ribose-5P (M00007)
* Proline biosynthesis, glutamate => proline (M00015)
* Lysine biosynthesis, succinyl-DAP pathway, aspartate => lysine (M00016)
* Threonine biosynthesis, aspartate => homoserine => threonine (M00018)
* Isoleucine biosynthesis, threonine => 2-oxobutanoate => isoleucine (M00570)
* Leucine biosynthesis, 2-oxoisovalerate => 2-oxoisocaproate (M00432)
* Arginine biosynthesis, ornithine => arginine (M00844)
